One subsystem of Path2Models BMID000000140704, a genome-scale metabolic model of Mycobacterium sp. (strain MCS): 33 reactions and 87 genes.
The model assigns no subsystems; reactions are grouped by the KEGG pathway of their KEGG reaction, so a group may be only a fragment of its pathway. Arrows are two-way because the pipeline did not curate directions.

reaction | equation | compartment | EC | gene rule | PMID
succinyl-CoA:acetoacetate CoA-transferase | acetoacetate + succinyl-CoA(5-) <-> acetoacetyl-CoA(4-) + succinate(2-) | intracellular | 2.8.3.5 | Mmcs_1368 or Mmcs_1369 | -
Acetyl-CoA:acetyl-CoA C-acetyltransferase | CoA + acetoacetyl-CoA(4-) <-> 2 acetyl-CoA(4-) | intracellular | 2.3.1.16, 2.3.1.9 | Mmcs_0241 or Mmcs_1517 or Mmcs_1758 or Mmcs_1769 or Mmcs_2792 or Mmcs_3099 or Mmcs_3224 or Mmcs_3796 or Mmcs_3864 or Mmcs_4152 or Mmcs_4325 or Mmcs_4493 or Mmcs_4636 or Mmcs_4678 or Mmcs_4690 | -
(S)-3-hydroxy-3-methylglutaryl-CoA acetoacetate-lyase (acetyl-CoA-forming) | acetoacetate + acetyl-CoA(4-) <-> (3S)-3-hydroxy-3-methylglutaryl-CoA(5-) | intracellular | 4.1.3.4 | Mmcs_1588 or MetaCyc_GHQ8_1598_MONOMER | -
acetyl-CoA:propanoyl-CoA 2-C-acetyltransferase | CoA + 2-methylacetoacetyl-CoA(4-) <-> acetyl-CoA(4-) + propionyl-CoA(4-) | intracellular | 2.3.1.16, 2.3.1.9 | Mmcs_2317 or Mmcs_3741 or Mmcs_4080 or Mmcs_4174 | -
Propanoyl-CoA:carbon-dioxide ligase (ADP-forming) | H(+) + (S)-methylmalonyl-CoA(5-) + ADP + phosphate <-> ATP + bicarbonate + propionyl-CoA(4-) | intracellular | 6.4.1.3 | Mmcs_1294 | -
3-Methylcrotonoyl-CoA:carbon-dioxide ligase (ADP-forming) | H(+) + ADP + phosphate + 3-methylglutaconyl-CoA <-> ATP + 3-methylbut-2-enoyl-CoA + bicarbonate | intracellular | 6.4.1.4 | Mmcs_3631 | -
3-Hydroxyisopentyl-CoA hydro-lyase | H2O + 3-methylbut-2-enoyl-CoA <-> 3-hydroxyisovaleryl-CoA | intracellular | 4.2.1.17 | Mmcs_0615 or Mmcs_0911 or Mmcs_0976 or Mmcs_0978 or Mmcs_1771 or Mmcs_1858 or Mmcs_2088 or Mmcs_2445 or Mmcs_3623 or Mmcs_4070 or Mmcs_4155 or Mmcs_4156 or Mmcs_4309 or Mmcs_4399 or Mmcs_4431 or Mmcs_4492 or Mmcs_4607 or Mmcs_4628 or Mmcs_4683 or Mmcs_4986 | -
3-methylbutanoyl-CoA:(acceptor) 2,3-oxidoreductase | H(+) + isovaleryl-CoA + FAD <-> H(+) + FADH2 + 3-methylbut-2-enoyl-CoA | intracellular | 1.3.8.4, 1.3.8.7, 1.3.99.10, 1.3.99.3 | Mmcs_0098 or Mmcs_0212 or Mmcs_0213 or Mmcs_1603 or Mmcs_1900 or Mmcs_3185 or Mmcs_3735 or Mmcs_3740 or Mmcs_4305 | -
(S)-Methylmalonate semialdehyde:NAD+ oxidoreductase (CoA-propanoylating) | CoA + NAD(+) + (S)-methylmalonate semialdehyde <-> NADH(2-) + CO(2) + propionyl-CoA(4-) | intracellular | 1.2.1.27 | Mmcs_0348 or Mmcs_1064 | -
R07603 | 2 H(+) + (S)-3-methyl-2-oxovalerate + Thiamine diphosphate <-> CO(2) + 2-Methyl-1-hydroxybutyl-TPP | intracellular | 1.2.4.4 | Mmcs_1976 or Mmcs_0631 or Mmcs_1249 | -
R07604 | H(+) + [Dihydrolipoyllysine-residue (2-methylpropanoyl)transferase] S-(2-methylbutanoyl)dihydrolipoyllysine + Thiamine diphosphate <-> 2-Methyl-1-hydroxybutyl-TPP + Enzyme N6-(lipoyl)lysine | intracellular | 1.2.4.4 | Mmcs_1976 or Mmcs_0631 or Mmcs_1249 | -
enzyme N6-(dihydrolipoyl)lysine:NAD+ oxidoreductase | H(+) + NADH(2-) + Enzyme N6-(lipoyl)lysine <-> dihydrolipoylprotein + NAD(+) | intracellular | 1.8.1.4 | Mmcs_0631 or Mmcs_1249 or Mmcs_3313 or Mmcs_3566 or Mmcs_3567 or Mmcs_1976 or Mmcs_1091 or Mmcs_1092 or Mmcs_1093 or Mmcs_3362 or Mmcs_3624 or Mmcs_3625 or Mmcs_3626 | -
(S)-2-methylbutanoyl-CoA:enzyme N6-(dihydrolipoyl)lysine S-(2-methylbutanoyl)transferase | dihydrolipoylprotein + 2-methylbutanoyl-CoA <-> CoA + [Dihydrolipoyllysine-residue (2-methylpropanoyl)transferase] S-(2-methylbutanoyl)dihydrolipoyllysine | intracellular | 2.3.1.168 | Mmcs_0631 or Mmcs_1249 or Mmcs_1976 | -
3-Hydroxy-2-methylpropanoate:NAD+ oxidoreductase | 3-hydroxy-2-isobutyrate + NAD(+) <-> H(+) + NADH(2-) + (S)-methylmalonate semialdehyde | intracellular | 1.1.1.31, 1.1.1.35 | Mmcs_4492 or Mmcs_1062 or MetaCyc_GHQ8_1071_MONOMER | -
(S)-Methylmalonate semialdehyde:NAD+ oxidoreductase | H2O + NAD(+) + (S)-methylmalonate semialdehyde <-> 2 H(+) + NADH(2-) + methylmalonate(2-) | intracellular | 1.2.1.3 | Mmcs_0090 or Mmcs_0627 or Mmcs_1270 or Mmcs_4395 or Mmcs_4578 | -
(2S,3S)-3-hydroxy-2-methylbutanoyl-CoA:NAD+ oxidoreductase | H(+) + NADH(2-) + 2-methylacetoacetyl-CoA(4-) <-> (2S,3S)-3-hydroxy-2-methylbutanoyl-CoA(4-) + NAD(+) | intracellular | 1.1.1.178, 1.1.1.35 | Mmcs_4492 | -
(2S,3S)-3-Hydroxy-2-methylbutanoyl-CoA hydro-liase | H2O + 2-methylbut-2-enoyl-CoA <-> (2S,3S)-3-hydroxy-2-methylbutanoyl-CoA(4-) | intracellular | 4.2.1.17 | Mmcs_0615 or Mmcs_0911 or Mmcs_0976 or Mmcs_0978 or Mmcs_1771 or Mmcs_1858 or Mmcs_2088 or Mmcs_2445 or Mmcs_3623 or Mmcs_4070 or Mmcs_4155 or Mmcs_4156 or Mmcs_4309 or Mmcs_4399 or Mmcs_4431 or Mmcs_4492 or Mmcs_4607 or Mmcs_4628 or Mmcs_4683 or Mmcs_4986 | -
L-leucine:NAD+ oxidoreductase (deaminating) | H(+) + NADH(2-) + NH4(+) + 4-methyl-2-oxopentanoate <-> L-leucine zwitterion + H2O + NAD(+) | intracellular | 1.4.1.9 | Mmcs_3308 | -
L-Leucine:2-oxoglutarate aminotransferase | 4-methyl-2-oxopentanoate + L-glutamate <-> L-leucine zwitterion + 2-oxoglutarate | intracellular | 2.6.1.42, 2.6.1.6, 2.6.1.67 | Mmcs_3308 or MetaCyc_GHQ8_3336_MONOMER | -
L-Valine:2-oxoglutarate aminotransferase | 3-methyl-2-oxobutanoate + L-glutamate <-> L-valine zwitterion + 2-oxoglutarate | intracellular | 2.6.1.42, 2.6.1.6 | Mmcs_3308 or Mmcs_0441 or MetaCyc_GHQ8_3336_MONOMER | -
L-Isoleucine:2-oxoglutarate aminotransferase | 2-oxoglutarate + L-isoleucine zwitterion <-> (S)-3-methyl-2-oxovalerate + L-glutamate | intracellular | 2.6.1.42, 2.6.1.67 | Mmcs_3308 or MetaCyc_GHQ8_3336_MONOMER | -
L-Isoleucine:oxygen oxidoreductase (deaminating) | H2O + L-isoleucine zwitterion + dioxygen <-> NH4(+) + hydrogen peroxide + (S)-3-methyl-2-oxovalerate | intracellular | 1.4.3.2 | Mmcs_3308 | -
L-Valine:NAD+ oxidoreductase(deaminating) | H(+) + NADH(2-) + NH4(+) + 3-methyl-2-oxobutanoate <-> L-valine zwitterion + H2O + NAD(+) | intracellular | 1.4.1.23, 1.4.1.9 | Mmcs_0441 or Mmcs_3308 | -
L-3-amino-isobutanoate:2-oxoglutarate aminotransferase | 2-oxoglutarate + (S)-3-aminoisobutyric acid zwitterion <-> L-glutamate + (S)-methylmalonate semialdehyde | intracellular | 2.6.1.22 | Mmcs_2274 or MetaCyc_GHQ8_2292_MONOMER | -
R07600 | H(+) + [Dihydrolipoyllysine-residue (2-methylpropanoyl)transferase] S-(2-methylpropanoyl)dihydrolipoyllysine + Thiamine diphosphate <-> 2-Methyl-1-hydroxypropyl-TPP + Enzyme N6-(lipoyl)lysine | intracellular | 1.2.4.4 | Mmcs_1976 | -
R07599 | 2 H(+) + 3-methyl-2-oxobutanoate + Thiamine diphosphate <-> CO(2) + 2-Methyl-1-hydroxypropyl-TPP | intracellular | 1.2.4.4 | Mmcs_1976 | -
R07601 | 2 H(+) + 4-methyl-2-oxopentanoate + Thiamine diphosphate <-> CO(2) + 3-Methyl-1-hydroxybutyl-TPP | intracellular | 1.2.4.4 | Mmcs_1976 | -
R07602 | H(+) + [Dihydrolipoyllysine-residue (2-methylpropanoyl)transferase] S-(3-methylbutanoyl)dihydrolipoyllysine + Thiamine diphosphate <-> 3-Methyl-1-hydroxybutyl-TPP + Enzyme N6-(lipoyl)lysine | intracellular | 1.2.4.4 | Mmcs_1976 | -
(R)-Methylmalonyl-CoA CoA-carbonylmutase | succinyl-CoA(5-) <-> (R)-methylmalonyl-CoA(5-) | intracellular | 5.4.99.2 | Mmcs_3122 or Mmcs_3123 or Mmcs_3825 or Mmcs_3826 | -
Methylmalonyl-CoA epimerase | (R)-methylmalonyl-CoA(5-) <-> (S)-methylmalonyl-CoA(5-) | intracellular | 5.1.99.1 | Mmcs_3865 | -
(S)-3-Hydroxyisobutyryl-CoA hydro-lyase | H2O + methacrylyl-CoA <-> (S)-3-hydroxyisobutyryl-CoA | intracellular | 4.2.1.17 | Mmcs_0615 or Mmcs_0911 or Mmcs_0976 or Mmcs_0978 or Mmcs_1771 or Mmcs_1858 or Mmcs_2088 or Mmcs_2445 or Mmcs_3623 or Mmcs_4070 or Mmcs_4155 or Mmcs_4156 or Mmcs_4309 or Mmcs_4399 or Mmcs_4431 or Mmcs_4492 or Mmcs_4607 or Mmcs_4628 or Mmcs_4683 or Mmcs_4986 | -
2-methylpropanoyl-CoA:(acceptor) 2,3-oxidoreductase | AH2 + methacrylyl-CoA <-> isobutyryl-CoA + an oxidized electron acceptor | intracellular | 1.3.8.1, 1.3.8.7, 1.3.99.-, 1.3.99.12 | Mmcs_0098 or Mmcs_0212 or Mmcs_0213 or Mmcs_1603 or Mmcs_1900 or Mmcs_3185 or Mmcs_3735 or Mmcs_3740 or Mmcs_4305 or Mmcs_0182 | -
(S)-2-methylbutanoyl-CoA:acceptor 2,3-oxidoreductase | AH2 + 2-methylbut-2-enoyl-CoA <-> 2-methylbutanoyl-CoA + an oxidized electron acceptor | intracellular | 1.3.8.1, 1.3.8.7, 1.3.99.12, 1.3.99.2, 1.3.99.3 | Mmcs_0098 or Mmcs_0212 or Mmcs_0213 or Mmcs_1603 or Mmcs_1900 or Mmcs_3185 or Mmcs_3735 or Mmcs_3740 or Mmcs_4305 or Mmcs_0182 | -

Subsystem: Valine, leucine and isoleucine degradation